blankName (QuantitativeBiology/ai-hackathon-humangem): Tryptophan metabolism
Organism: Homo sapiens
17 reactions and 21 genes.

1. (S)-3-hydroxybutanoyl-CoA hydro-lyase (MAR03164), EC 4.2.1.17
   crotonyl-CoA + H2O => (S)-3-hydroxybutyryl-CoA  (mitochondria)
   Genes: ECHS1
   Evidence: PMID 1735445, 8012501, 8188243, 13295248

2. (S)-3-Hydroxybutanoyl-CoA:NAD+ oxidoreductase (MAR03166), EC 1.1.1.35, 1.1.1.211
   (S)-3-hydroxybutyryl-CoA + NAD+ => acetoacetyl-CoA + H+ + NADH  (mitochondria)
   Genes: HSD17B10 and HADHA and HADH
   Evidence: PMID 10231530, 10329704, 1651711, 1735445, 6773478, 7150615, 8188243, 8687463, 9553139, 8687463, 10231530

3. acetyl-CoA:acetyl-CoA C-acetyltransferase (MAR03885), EC 2.3.1.9
   acetoacetyl-CoA + CoA <=> 2 acetyl-CoA  (mitochondria)
   Genes: ACAT1
   Evidence: PMID 10064897, 10806397, 1121274, 11330060, 15733928, 1679347, 16927236, 17236799, 1735445, 1979337, 3194209, 6131897, 6378901, 7911016, 8241273, 3709573

4. MAR04250
   2-amino-3-carboxymuconate semialdehyde => H+ + H2O + quinolinate  (cytosol)

5. MAR08091, EC 4.1.1.28
   3-hydroxy-L-kynurenine + H+ => 3-hydroxykynurenamine + CO2  (cytosol)
   Genes: DDC

6. 3-Hydroxykynurenamine:oxygen oxidoreductase(deaminating)(flavin-containing) (MAR08092), EC 1.4.3.4
   3-hydroxykynurenamine + O2 => 4,8-dihydroxyquinoline + H+ + H2O2 + NH3  (cytosol)
   Genes: MAOB or MAOA

7. Indole-3-acetaldehyde:NAD+ oxidoreductase (MAR08563), EC 1.2.1.4, 1.2.1.5
   H2O + indole-3-acetaldehyde + NAD+ => 2 H+ + indoleacetate + NADH  (mitochondria)
   Genes: ALDH2 or ALDH1B1 or ALDH7A1

8. MAR08566, EC 1.14.14.1
   H+ + melatonin + NADPH + O2 => 6-hydroxymelatonin + H2O + NADP+  (cytosol)
   Genes: CYP1B1 or CYP1A1 or CYP1A2 or CYP2C19

9. MAR03119, EC 3.4.21.59
   H2O + melatonin <=> 6-hydroxymelatonin + 2 H+  (cytosol)
   Evidence: PMID 12044950

10. Kynurenine-Oxoglutarate Transaminase (MAR02765), EC 2.6.1.7
   AKG + kynurenine => glutamate + H2O + 4-hydroxy-2-quinolinecarboxylic acid  (mitochondria)
   Genes: AADAT or KYAT3
   Evidence: PMID 10756023

11. Kynurenine-Oxoglutarate Transaminase (MAR03048), EC 2.6.1.7
   AKG + 3-hydroxy-L-kynurenine <=> glutamate + H2O + xanthurenate  (mitochondria)
   Genes: AADAT
   Evidence: PMID 10559215, 8908429

12. Alcohol Dehydrogenase (MAR02858), EC 1.1.1.1
   NADP+ + 5-hydroxytryptophol <=> H+ + NADPH + 5-hydroxyindoleacetaldehyde  (mitochondria)
   Genes: ADHFE1
   Evidence: PMID 10336614

13. 5-Hydroxyindoleacetaldehyde:NAD+ Oxidoreductase, Mitochondrial (MAR00051), EC 1.5.1.12
   H2O + NAD+ + 5-hydroxyindoleacetaldehyde => 2 H+ + NADH + 5-hydroxyindoleacetate  (mitochondria)
   Genes: ALDH2 or ALDH1B1
   Evidence: PMID 11306106

14. MAR03120, EC 2.5.1.18
   4 H+ + 3 melatonin + 4 O2- => 3 formyl-N-acetyl-5-methoxykynurenamine + 2 H2O  (cytosol)
   Evidence: PMID 12044950

15. Glutathione Transferase (MAR03124), EC 2.5.1.18
   GSH + 3-hydroxykynurenine-O-beta-D-glucoside <=> H2O + glutathionyl-3-hydroxykynurenine glucoside  (mitochondria)
   Genes: MGST1 or GSTZ1 or GSTK1
   Evidence: PMID 10409626

16. MAR03168, EC 3.4.15.1
   H2O + melatonin <=> H+ + melatonin radical  (cytosol)
   Evidence: PMID 12044950

17. MAR03255
   melatonin radical => cyclic-3-hydroxymelatonin + H+  (cytosol)
   Evidence: PMID 12044950

Genes: ECHS1, HSD17B10, HADHA, HADH, ACAT1, DDC, MAOB, MAOA, ALDH2, ALDH1B1, ALDH7A1, CYP1B1, CYP1A1, CYP1A2, CYP2C19, AADAT, KYAT3, ADHFE1, MGST1, GSTZ1, GSTK1